Tropane, piperidine and pyridine alkaloid biosynthesis in Maribacter sp. (strain HTCC2170 / KCCM 42371)
Subsystem of Path2Models BMID000000141001, a genome-scale metabolic model of Maribacter sp. (strain HTCC2170 / KCCM 42371). It holds 4 reactions and 8 genes.
The model assigns no subsystems; reactions are grouped by the KEGG pathway of their KEGG reaction, so a group may be only a fragment of its pathway. Arrows are two-way because the pipeline did not curate directions.

- 2-oxoglutarate + L-phenylalanine <-> keto-phenylpyruvate + L-glutamate in the intracellular. L-Phenylalanine:2-oxoglutarate aminotransferase (EC 2.6.1.1, 2.6.1.24, 2.6.1.42, 2.6.1.5, 2.6.1.57, 2.6.1.58, 2.6.1.60, 2.6.1.7, 2.6.1.9), encoded by FB2170_10926 or FB2170_12386 or FB2170_16476 or FB2170_16756 or MetaCyc_GH3X_73_MONOMER or MetaCyc_GH3X_74_MONOMER or MetaCyc_GH3X_130_MONOMER.
- pyruvate + L-phenylalanine <-> keto-phenylpyruvate + L-alanine zwitterion in the intracellular. L-phenylalanine:pyruvate aminotransferase (EC 2.6.1.58), encoded by FB2170_10926 or FB2170_12386 or FB2170_16476 or FB2170_16756.
- H(+) + L-lysinium(1+) <-> CO(2) + cadaverine in the intracellular. L-lysine carboxy-lyase (cadaverine-forming) (EC 4.1.1.18), encoded by MetaCyc_GH3X_1673_MONOMER.
- H(+) + H2O + L-1-piperideine-6-carboxylate <-> allysine zwitterion in the intracellular. (S)-2-Amino-6-oxohexanoate hydro-lyase (spontaneous) (EC 1.4.1.18), no gene assigned.

Genes: FB2170_10926, FB2170_12386, FB2170_16476, FB2170_16756, MetaCyc_GH3X_73_MONOMER, MetaCyc_GH3X_74_MONOMER, MetaCyc_GH3X_130_MONOMER, MetaCyc_GH3X_1673_MONOMER